A KEGG organism pathway
Organism: Fenollaria massiliensis (Prokaryotes > Bacteria > Clostridia > Fenollaria)
Projected from a reference pathway through KEGG orthologs, so not all of it need apply to this organism.
Only part of this genome's gene assignments is listed here.

## Reaction sequence 1 (genes listed for only part of it)
1) IMP => Xanthosine 5'-phosphate. IMP + NAD+ + H2O <=> Xanthosine 5'-phosphate + NADH + H+ (R01130, EC 1.1.1.205). Catalysed by IMP dehydrogenase: guaB (M1R53_01535).
2) Xanthosine 5'-phosphate => GMP. ATP + Xanthosine 5'-phosphate + Ammonia <=> AMP + Diphosphate + GMP (R01230, EC 6.3.5.2). Catalysed by GMP synthase (glutamine-hydrolysing): guaA (M1R53_05755). Alternatively: ATP + Xanthosine 5'-phosphate + L-Glutamine + H2O <=> AMP + Diphosphate + GMP + L-Glutamate (R01231, EC 6.3.5.2). Catalysed by GMP synthase (glutamine-hydrolysing): guaA.
3) GMP <=> GDP. ATP + GMP <=> ADP + GDP (R00332, EC 2.7.4.8). Catalysed by guanylate kinase: gmk (M1R53_03015).
4) GDP <=> GTP. Reaction R00330.

## Reaction sequence 2 (genes listed for only part of it)
1) UDP <=> dUDP. dUDP + Thioredoxin disulfide + H2O <=> Thioredoxin + UDP (R02018, EC 1.17.4.1). Catalysed by ribonucleoside-diphosphate reductase alpha chain: M1R53_06885.
2) dUDP <=> dUTP. Reaction R02331.
3) dUTP => dUMP. dUTP + H2O <=> dUMP + Diphosphate (R02100, EC 3.6.1.23). Catalysed by dUTP diphosphatase: dut (M1R53_04900).
4) dUMP => dTMP. 5,10-Methylenetetrahydrofolate + dUMP + NADPH + H+ <=> Tetrahydrofolate + dTMP + NADP+ (R06613, EC 2.1.1.148). Catalysed by thymidylate synthase (FAD): thyX (M1R53_01540).
5) dTMP => dTDP. ATP + dTMP <=> ADP + dTDP (R02094, EC 2.7.4.9). Catalysed by dTMP kinase: tmk (M1R53_06210).
6) dTDP <=> dTTP. Reaction R02093.

## Reaction sequence 3 (genes listed for only part of it)
1) IMP => N6-(1,2-Dicarboxyethyl)-AMP. GTP + IMP + L-Aspartate <=> GDP + Orthophosphate + N6-(1,2-Dicarboxyethyl)-AMP (R01135, EC 6.3.4.4). Catalysed by adenylosuccinate synthase: M1R53_01755.
2) N6-(1,2-Dicarboxyethyl)-AMP => AMP. N6-(1,2-Dicarboxyethyl)-AMP <=> Fumarate + AMP (R01083, EC 4.3.2.2). Catalysed by adenylosuccinate lyase: purB (M1R53_01750).
3) AMP <=> ADP. ATP + AMP <=> 2 ADP (R00127, EC 2.7.4.3). Catalysed by adenylate kinase: M1R53_01125.
4) ADP <=> ATP. Reaction R00331.

## Further reactions
  ADP => dADP. dADP + Thioredoxin disulfide + H2O <=> Thioredoxin + ADP (R02017, EC 1.17.4.1). Catalysed by ribonucleoside-diphosphate reductase alpha chain: M1R53_06885.
  GDP => dGDP. dGDP + Thioredoxin disulfide + H2O <=> GDP + Thioredoxin (R02019, EC 1.17.4.1). Catalysed by ribonucleoside-diphosphate reductase alpha chain: M1R53_06885.
  CDP => dCDP. dCDP + Thioredoxin disulfide + H2O <=> Thioredoxin + CDP (R02024, EC 1.17.4.1). Catalysed by ribonucleoside-diphosphate reductase alpha chain: M1R53_06885.
  Adenosine => Inosine. Adenosine + H2O <=> Inosine + Ammonia (R01560, EC 3.5.4.4). Catalysed by purine-nucleoside/S-methyl-5'-thioadenosine phosphorylase / adenosine deaminase: pgeF (M1R53_06910).
  Inosine <=> Hypoxanthine. Inosine + Orthophosphate <=> Hypoxanthine + alpha-D-Ribose 1-phosphate (R01863, EC 2.4.2.1). Catalysed by purine-nucleoside/S-methyl-5'-thioadenosine phosphorylase / adenosine deaminase: pgeF.
  UMP <=> UDP. ATP + UMP <=> ADP + UDP (R00158, EC 2.7.4.22). Catalysed by uridylate kinase: pyrH (M1R53_04120).
  Guanosine <=> Guanine. Guanosine + Orthophosphate <=> Guanine + alpha-D-Ribose 1-phosphate (R02147, EC 2.4.2.1). Catalysed by purine-nucleoside/S-methyl-5'-thioadenosine phosphorylase / adenosine deaminase: pgeF.
  Adenine <=> AMP. AMP + Diphosphate <=> Adenine + 5-Phospho-alpha-D-ribose 1-diphosphate (R00190, EC 2.4.2.7). Catalysed by adenine phosphoribosyltransferase: M1R53_07295.
  Hypoxanthine => IMP. IMP + Diphosphate <=> Hypoxanthine + 5-Phospho-alpha-D-ribose 1-diphosphate (R01132, EC 2.4.2.8). Catalysed by hypoxanthine phosphoribosyltransferase: hpt (M1R53_02620).
  dGTP => Deoxyguanosine. dGTP + H2O <=> Deoxyguanosine + Triphosphate (R01856, EC 3.1.5.1). Catalysed by dGTPase: M1R53_03645.
  Guanine => GMP. GMP + Diphosphate <=> Guanine + 5-Phospho-alpha-D-ribose 1-diphosphate (R01229, EC 2.4.2.8). Catalysed by hypoxanthine phosphoribosyltransferase: hpt.
  dGMP <=> dGDP. ATP + dGMP <=> ADP + dGDP (R02090, EC 2.7.4.8). Catalysed by guanylate kinase: gmk.
  Uracil => UMP. UMP + Diphosphate <=> Uracil + 5-Phospho-alpha-D-ribose 1-diphosphate (R00966, EC 2.4.2.9). Catalysed by uracil phosphoribosyltransferase: upp (M1R53_01920).
  Uridine <=> Uracil. Uridine + Orthophosphate <=> Uracil + alpha-D-Ribose 1-phosphate (R01876, EC 2.4.2.2). Catalysed by pyrimidine-nucleoside phosphorylase: M1R53_04175.
  CMP <=> CDP. ATP + CMP <=> ADP + CDP (R00512, EC 2.7.4.25). Catalysed by CMP/dCMP kinase: cmk (M1R53_04220).
  Cytidine => Uridine. Cytidine + H2O <=> Uridine + Ammonia (R01878, EC 3.5.4.5). Catalysed by cytidine deaminase: cdd (M1R53_03615).
  Cytidine <=> Cytosine. Cytidine + Orthophosphate <=> Cytosine + alpha-D-Ribose 1-phosphate (R02296, EC 2.4.2.2). Catalysed by pyrimidine-nucleoside phosphorylase: M1R53_04175.
  dCMP => dUMP. dCMP + H2O <=> dUMP + Ammonia (R01663, EC 3.5.4.12). Catalysed by dCMP deaminase: M1R53_04690.
  dUMP => dUDP. ATP + dUMP <=> ADP + dUDP (R02098, EC 2.7.4.9). Catalysed by dTMP kinase: tmk.
  dCMP <=> dCDP. ATP + dCMP <=> ADP + dCDP (R01665, EC 2.7.4.25). Catalysed by CMP/dCMP kinase: cmk.
  Deoxycytidine => Deoxyuridine. Deoxycytidine + H2O <=> Deoxyuridine + Ammonia (R02485, EC 3.5.4.5). Catalysed by cytidine deaminase: cdd.
  Thymidine <=> Thymine. Thymidine + Orthophosphate <=> Thymine + 2-Deoxy-D-ribose 1-phosphate (R01570, EC 2.4.2.2). Catalysed by pyrimidine-nucleoside phosphorylase: M1R53_04175.
  Adenosine <=> Adenine. Adenosine + Orthophosphate <=> Adenine + alpha-D-Ribose 1-phosphate (R01561, EC 2.4.2.1). Catalysed by purine-nucleoside/S-methyl-5'-thioadenosine phosphorylase / adenosine deaminase: pgeF.
  Xanthine => Xanthosine 5'-phosphate. Xanthosine 5'-phosphate + Diphosphate <=> Xanthine + 5-Phospho-alpha-D-ribose 1-diphosphate (R02142, EC 2.4.2.8). Catalysed by hypoxanthine phosphoribosyltransferase: hpt.
  ATP => dATP. ATP + Formate <=> dATP + CO2 + H2O (R11634, EC 1.1.98.6). Catalysed by ribonucleoside-triphosphate reductase (formate): nrdD (M1R53_00950).
  GTP => dGTP. GTP + Formate <=> dGTP + CO2 + H2O (R11633, EC 1.1.98.6). Catalysed by ribonucleoside-triphosphate reductase (formate): nrdD.
  UTP => dUTP. UTP + Formate <=> dUTP + CO2 + H2O (R11635, EC 1.1.98.6). Catalysed by ribonucleoside-triphosphate reductase (formate): nrdD.
  CTP => dCTP. CTP + Formate <=> dCTP + CO2 + H2O (R11636, EC 1.1.98.6). Catalysed by ribonucleoside-triphosphate reductase (formate): nrdD.
  dAMP <=> dADP. ATP + dAMP <=> ADP + dADP (R01547, EC 2.7.4.3). Catalysed by adenylate kinase: M1R53_01125.

The pathway described above: Nucleotide metabolism - Fenollaria massiliensis
KEGG pathway fms01232
Class: Pathway map
